eco_Lim_v7 (matthewmoore1/Limonene-Project): Valine, leucine, and isoleucine metabolism
Organism: Escherichia coli str. K-12 substr. MG1655
16 reactions and 15 genes.
The model file names no subsystems; reactions are grouped by the subsystem or pathway that their identifiers have in BiGG, VMH, KEGG or MetaCyc, so a group may be only a fragment of its pathway.

reaction | equation | compartment | EC | gene rule | PMID
dihydroxy-acid dehydratase (2,3-dihydroxy-3-methylbutanoate) | (R)-2,3-Dihydroxy-3-methylbutanoate -> 3-Methyl-2-oxobutanoate + H2O | cytoplasm | 4.2.1.9 | ilvD | -
2-isopropylmalate synthase | 3-Methyl-2-oxobutanoate + Acetyl-CoA + H2O -> 3-Carboxy-3-hydroxy-4-methylpentanoate + CoA + H+ | cytoplasm | 2.3.3.13 | leuA | -
2-isopropylmalate hydratase | 2-Isopropylmaleate + H2O <-> 3-Carboxy-3-hydroxy-4-methylpentanoate | cytoplasm | 4.2.1.33 | leuD and leuC | -
valine transaminase | 2-Oxoglutarate + L-Valine <-> 3-Methyl-2-oxobutanoate + L-Glutamate | cytoplasm | 2.6.1.42, 2.6.1.6 | ilvE | -
Valine-pyruvate aminotransferase | 3-Methyl-2-oxobutanoate + L-Alanine <-> Pyruvate + L-Valine | cytoplasm | 2.6.1.66 | avtA | -
2-aceto-2-hydroxybutanoate synthase | 2-Oxobutanoate + H+ + Pyruvate -> (S)-2-Aceto-2-hydroxybutanoate + CO2 | cytoplasm | 2.2.1.6 | (ilvN and ilvB) or (ilvI and ilvH) | -
ketol-acid reductoisomerase (2-Acetolactate) | (S)-2-Aceto-2-hydroxybutanoate + H+ + NADPH <-> (R)-2,3-Dihydroxy-3-methylpentanoate + NADP+ | cytoplasm | 1.1.1.86 | ilvC | -
Dihydroxy-acid dehydratase (2,3-dihydroxy-3-methylpentanoate) | (R)-2,3-Dihydroxy-3-methylpentanoate -> (S)-3-Methyl-2-oxopentanoate + H2O | cytoplasm | 4.2.1.9 | ilvD | -
isoleucine transaminase | 2-Oxoglutarate + L-Isoleucine <-> (S)-3-Methyl-2-oxopentanoate + L-Glutamate | cytoplasm | 2.6.1.42 | ilvE | -
leucine transaminase (irreversible) | 4-Methyl-2-oxopentanoate + L-Glutamate -> 2-Oxoglutarate + L-Leucine | cytoplasm | 2.6.1.42, 2.6.1.6, 2.6.1.67 | ilvE or tyrB | -
acetolactate synthase | H+ + 2 Pyruvate -> (S)-2-Acetolactate + CO2 | cytoplasm | 2.2.1.6 | (ilvN and ilvB) or (ilvI and ilvH) | -
ketol-acid reductoisomerase (2,3-dihydroxy-3-methylbutanoate) | (R)-2,3-Dihydroxy-3-methylbutanoate + NADP+ <-> (S)-2-Acetolactate + H+ + NADPH | cytoplasm | 1.1.1.383, 1.1.1.86 | ilvC | -
3-isopropylmalate dehydrogenase | 3-Carboxy-2-hydroxy-4-methylpentanoate + NAD+ -> 3-Carboxy-4-methyl-2-oxopentanoate + H+ + NADH | cytoplasm | 1.1.1.85 | leuB | -
2-Oxo-4-methyl-3-carboxypentanoate decarboxylation | 3-Carboxy-4-methyl-2-oxopentanoate + H+ -> 4-Methyl-2-oxopentanoate + CO2 | cytoplasm | 1.1.1.85 | none (spontaneous) | -
3-isopropylmalate dehydratase | 3-Carboxy-2-hydroxy-4-methylpentanoate <-> 2-Isopropylmaleate + H2O | cytoplasm | 4.2.1.33 | leuD and leuC | -
L-threonine deaminase | L-Threonine -> 2-Oxobutanoate + Ammonium | cytoplasm | 4.3.1.19 | tdcB or ilvA | -